Streptomyces_coelicolor_A3(2)_SEED_model (yw595/SEED): Inositol catabolism
Organism: Streptomyces coelicolor A3(2)
9 reactions and 10 genes.

- H2O + Inositol 3-phosphate => Phosphate + H+ + L-Inositol in the cytosol. 1D-myo-Inositol 3-phosphate phosphahydrolase (EC 3.1.3.25), encoded by peg.5809.
- NAD + L-Inositol <=> NADH + H+ + 2-Inosose in the cytosol. myo-Inositol:NAD+ 2-oxidoreductase (EC 1.1.1.18), encoded by (peg.6923) or (peg.7188).
- 2-Inosose => H2O + DKDI in the cytosol. 2,4,6/3,5-Pentahydroxycyclohexanone hydro-lyase (EC 4.2.1.44), encoded by peg.6917.
- H2O + DKDI => H+ + 5-Deoxy glucuronic acid in the cytosol. rxn12147 (EC 3.7.1.-, 3.7.1.22), encoded by (peg.2692) or (peg.6910).
- 5-Deoxy glucuronic acid <=> DKH in the cytosol. rxn12146 (EC 5.3.1.-), encoded by peg.6911.
- ATP + DKH <=> ADP + DKHP in the cytosol. ATP:5-dehydro-2-deoxy-D-gluconate 6-phosphotransferase (EC 2.7.1.92), encoded by peg.6911 and peg.6913.
- DKHP <=> Glycerone-phosphate + 3-Oxopropanoate in the cytosol. 5-Dehydro-2-deoxy-D-glyconate-6-phosphate (EC 4.1.2.29), encoded by peg.6912.
- NAD + CoA + 3-Oxopropanoate <=> NADH + CO2 + Acetyl-CoA in the cytosol. 3-Oxopropanoate:NAD+ oxidoreductase (decarboxylating, (EC 1.2.1.18), encoded by peg.2691.
- H2O + Inositol 4-phosphate => Phosphate + H+ + L-Inositol in the cytosol. myo-Inositol 4-phosphate phosphahydrolase (EC 3.1.3.25), encoded by peg.5809.

Genes: peg.5809, peg.6923, peg.7188, peg.2691, peg.2692, peg.6910, peg.6911, peg.6913, peg.6912, peg.6917